De Novo Triacylglycerol Biosynthesis TG(14:0/15:0/24:0) (SMP0072734, PW073750)

Organism: Bos taurus
Category: Metabolite Pathway / Metabolic
Propagated by homology from SMP0016227

Description:
A triglyceride (TG, triacylglycerol, TAG, or triacylglyceride) is an ester derived from glycerol and three fatty acids. Triglycerides are the main constituents of body fat in humans and other animals, as well as vegetable fat. They are also present in the blood to enable the bidirectional transference of adipose fat and blood glucose from the liver, and are a major component of human skin oils (Wikipedia). De novo biosynthesis of triglycerides is also known as the phosphatidic acid pathway, and it is mainly associated with the liver and adipose tissue. All membrane-localized enzymes are coloured dark green in the image. First, dihydroxyacetone phosphate (or glycerone phosphate) from glycolysis is used by the cytosolic enzyme glycerol-3-phosphate dehydrogenase [NAD(+)] to synthesize sn-glycerol 3-phosphate. Second, the mitochondrial outer membrane enzyme glycerol-3-phosphate acyltransferase esterifies an acyl-group to the sn-1 position of sn-glycerol 3-phosphate to form 1-acyl-sn-glycerol 3-phosphate (lysophosphatidic acid or LPA). The next three steps are localized to the endoplasmic reticulum membrane. The enzyme 1-acyl-sn-glycerol-3-phosphate acyltransferase converts LPA into phosphatidic acid (1,2-diacyl-sn-glycerol 3-phosphate) by esterifying an acyl-group to the sn-2 position of the glycerol backbone. Next, magnesium-dependent phosphatidate phosphatase catalyzes the conversion of phosphatidic acid into diacylglycerol. Last, the enzyme diacylglycerol O-acyltransferase synthesizes triacylglycerol from diacylglycerol and a fatty acyl-CoA.

Steps:
1. NADH + Dihydroxyacetone phosphate + Hydrogen Ion => NAD + Glycerol 3-phosphate; enzyme: Glycerol-3-phosphate dehydrogenase [NAD(+)], cytoplasmic (GPD1)
2. Tetradecanoyl-CoA + Glycerol 3-phosphate => Coenzyme A + LPA(14:0/0:0); enzyme: Dihydroxyacetone phosphate acyltransferase (GNPAT)
3. Transport: LPA(14:0/0:0) [Mitochondrial Outer Membrane] => LPA(14:0/0:0) [Endoplasmic Reticulum Membrane]
4. Pentadecanoyl-CoA + LPA(14:0/0:0) => Coenzyme A + PA(14:0/15:0); enzyme: 1-acyl-sn-glycerol-3-phosphate acyltransferase alpha (AGPAT1)
5. Water + PA(14:0/15:0) => DG(14:0/15:0/0:0) + Phosphate; enzyme: Lipin 1 (LPIN1)
6. Tetracosanoyl-CoA + DG(14:0/15:0/0:0) => Coenzyme A + TG(14:0/15:0/24:0); enzyme: Diacylglycerol O-acyltransferase 1 (DGAT1)

Linked pathways:
Glycolysis via Dihydroxyacetone phosphate

Proteins:
Glycerol-3-phosphate dehydrogenase [NAD(+)], cytoplasmic (GPD1, Q5EA88); Dihydroxyacetone phosphate acyltransferase (GNPAT, A4IF87); Lipin 1 (LPIN1, E1BPE8); Diacylglycerol O-acyltransferase 1 (DGAT1, Q8MK44); 1-acyl-sn-glycerol-3-phosphate acyltransferase alpha (AGPAT1, Q95JH2)

Metabolites:
Coenzyme A; DG(14:0/15:0/0:0); Dihydroxyacetone phosphate; Glycerol 3-phosphate; Hydrogen Ion; LPA(14:0/0:0); NAD; NADH; PA(14:0/15:0); Pentadecanoyl-CoA; Phosphate; TG(14:0/15:0/24:0); Tetracosanoyl-CoA; Tetradecanoyl-CoA; Water

References:
PMID 8944226, PMID 16305752, PMID 11860120, PMID 19393038, PMID 11827942, PMID 12077321